# Cationic antimicrobial peptide (CAMP) resistance - Leifsonia xyli subsp. cynodontis DSM 46306
KEGG pathway lxy01503
Organism: Leifsonia xyli subsp. cynodontis DSM 46306 (Prokaryotes > Bacteria > Actinomycetota > Leifsonia)
The steps and any description are KEGG's general ones. This genome's genes are matched to them by orthology.
Class: Human Diseases > Drug resistance: antimicrobial

Genes
- O159_00180: peptidyl-prolyl cis-trans isomerase [K03767; EC 5.2.1.8]
- O159_14110: lysyl-tRNA synthetase [K14205; EC 2.3.2.3]
